Path2Models BMID000000141446: Styrene degradation
Organism: Yersinia pseudotuberculosis serotype O:1b (strain IP 31758)
6 reactions and 2 genes.
The model assigns no subsystems; reactions are grouped by the KEGG pathway of their KEGG reaction, so a group may be only a fragment of its pathway. Arrows are two-way because the pipeline did not curate directions.

- H2O + acrylonitrile <-> acrylamide in the intracellular. acrylamide hydro-lyase (EC 4.2.1.66, 4.2.1.84), no gene assigned. KEGG R05379.
- H2O + acrylamide <-> acrylate + NH4(+) in the intracellular. R05551 (EC 3.5.1.4, 3.5.1.49), encoded by MetaCyc_GH71_3274_MONOMER. KEGG R05551.
- H(+) + 2 H2O + acrylonitrile <-> H(+) + acrylate + NH4(+) in the intracellular. Acrylonitrile aminohydrolase (EC 3.5.5.1, 3.5.5.5, 3.5.5.7), no gene assigned. KEGG R05358.
- 4-maleylacetoacetate <-> 4-fumarylacetoacetate(2-) in the intracellular. 4-Maleylacetoacetate cis-trans-isomerase (EC 5.2.1.2), no gene assigned. KEGG R03181.
- H2O + 4-fumarylacetoacetate(2-) <-> H(+) + acetoacetate + fumarate(2-) in the intracellular. 4-fumarylacetoacetate fumarylhydrolase (EC 3.7.1.2), encoded by MetaCyc_GH71_2468_MONOMER. KEGG R01364.
- H(+) + 4-maleylacetoacetate <-> homogentisate + dioxygen in the intracellular. Homogentisate:oxygen 1,2-oxidoreductase (decyclizing) (EC 1.13.11.5), no gene assigned. KEGG R02519.